Biosynthesis of cofactors - Selenomonas ruminantium subsp. lactilytica
KEGG pathway sri01240
Organism: Selenomonas ruminantium subsp. lactilytica (Prokaryotes > Bacteria > other Bacillota > Selenomonas)
Derived from the reference map by orthology, which does not show that the pathway is active here.
Class: Pathway map

Cobalamin biosynthesis, anaerobic, uroporphyrinogen III => sirohydrochlorin => cobyrinate a,c-diamide (module M00924, complete in this genome):
1. Uroporphyrinogen III => Precorrin 2. 2 S-Adenosyl-L-methionine + Uroporphyrinogen III <=> 2 S-Adenosyl-L-homocysteine + Precorrin 2 (R03194, EC 2.1.1.107). Catalysed by uroporphyrinogen III methyltransferase / synthase: hemD (SELR_23810).
2. Precorrin 2 => Sirohydrochlorin. Precorrin 2 + NAD+ <=> Sirohydrochlorin + NADH + H+ (R03947, EC 1.3.1.76). Catalysed by precorrin-2 dehydrogenase: SELR_23840.
3. Sirohydrochlorin => Cobalt-sirohydrochlorin. Sirohydrochlorin + Cobalt ion <=> Cobalt-sirohydrochlorin + 2 H+ (R05807, EC 4.99.1.3). Catalysed by sirohydrochlorin cobaltochelatase: cbiK (SELR_08950), cbiK (SELR_17050).
4. Cobalt-sirohydrochlorin => Cobalt-factor III. Cobalt-sirohydrochlorin + S-Adenosyl-L-methionine <=> Cobalt-factor III + S-Adenosyl-L-homocysteine (R05808, EC 2.1.1.151). Catalysed by precorrin-2/cobalt-factor-2 C20-methyltransferase: cbiL (SELR_17040).
5. Cobalt-factor III => Cobalt-precorrin 4. S-Adenosyl-L-methionine + Cobalt-factor III + Reduced acceptor <=> S-Adenosyl-L-homocysteine + Cobalt-precorrin 4 + Acceptor (R11580, EC 2.1.1.272). Catalysed by precorrin-3B C17-methyltransferase / cobalt-factor III methyltransferase: cbiH (SELR_08790).
6. Cobalt-precorrin 4 => Cobalt-precorrin 5A. Cobalt-precorrin 4 + S-Adenosyl-L-methionine <=> Cobalt-precorrin 5A + S-Adenosyl-L-homocysteine (R05810, EC 2.1.1.271). Catalysed by precorrin-4/cobalt-precorrin-4 C11-methyltransferase: cbiF (SELR_08770).
7. Cobalt-precorrin 5A => Cobalt-precorrin 5B. Cobalt-precorrin 5A + H2O <=> Cobalt-precorrin 5B + Acetaldehyde (R07772, EC 3.7.1.12). Catalysed by cobalt-precorrin 5A hydrolase: cbiG (SELR_08780).
8. Cobalt-precorrin 5B => Cobalt-precorrin 6. Cobalt-precorrin 5B + S-Adenosyl-L-methionine <=> Cobalt-precorrin 6 + S-Adenosyl-L-homocysteine (R07773, EC 2.1.1.195). Catalysed by cobalt-precorrin-5B (C1)-methyltransferase: chiD (SELR_17480).
9. Cobalt-precorrin 6 => Cobalt-dihydro-precorrin 6. Cobalt-precorrin 6 + NADH + H+ <=> Cobalt-dihydro-precorrin 6 + NAD+ (R05812, EC 1.3.1.106). Catalysed by precorrin-6A/cobalt-precorrin-6A reductase: cbiJ (SELR_08800).
10. Cobalt-dihydro-precorrin 6 => Cobalt-precorrin 7. Cobalt-dihydro-precorrin 6 + S-Adenosyl-L-methionine <=> Cobalt-precorrin 7 + S-Adenosyl-L-homocysteine + CO2 (R07774, EC 2.1.1.196). Catalysed by cobalt-precorrin-6B (C15)-methyltransferase: chiT (SELR_08760).
11. Cobalt-precorrin 7 => Cobalt-precorrin 8. Cobalt-precorrin 7 + S-Adenosyl-L-methionine <=> Cobalt-precorrin 8 + S-Adenosyl-L-homocysteine (R07775, EC 2.1.1.289). Catalysed by cobalt-precorrin-7 (C5)-methyltransferase: cbiE (SELR_17450).
12. Cobalt-precorrin 8 <=> Cobyrinate (R05814, EC 5.4.99.60). Catalysed by precorrin-8X/cobalt-precorrin-8 methylmutase: cbiC (SELR_09240).
13. Cobyrinate => Cob(II)yrinate a,c diamide. Cobyrinate + 2 L-Glutamine + 2 ATP + 2 H2O <=> Cob(II)yrinate a,c diamide + 2 L-Glutamate + 2 ADP + 2 Orthophosphate (R05815, EC 6.3.5.11). Catalysed by cobyrinic acid a,c-diamide synthase: cbiA (SELR_20700).

Cobalamin biosynthesis, cobyrinate a,c-diamide => cobalamin (module M00122, complete in this genome):
1. Cob(II)yrinate a,c diamide => Adenosyl cobyrinate a,c diamide. 2 ATP + 2 Cob(II)yrinate a,c diamide + [Reduced NADPH---hemoprotein reductase] <=> 2 Triphosphate + 2 Adenosyl cobyrinate a,c diamide + [Oxidized NADPH---hemoprotein reductase] (R12184, EC 2.5.1.17). Catalysed by cob(I)alamin adenosyltransferase: cobA (SELR_14470), SELR_16950, SELR_pSRC100390.
2. Adenosyl cobyrinate a,c diamide => Adenosyl cobyrinate hexaamide. Adenosyl cobyrinate a,c diamide + 4 L-Glutamine + 4 ATP + 4 H2O <=> Adenosyl cobyrinate hexaamide + 4 L-Glutamate + 4 Orthophosphate + 4 ADP (R05225, EC 6.3.5.10). Catalysed by adenosylcobyric acid synthase: cobQ (SELR_09260).
3. Adenosyl cobyrinate hexaamide => Adenosyl cobinamide. ATP + Adenosyl cobyrinate hexaamide + (R)-1-Aminopropan-2-ol <=> ADP + Orthophosphate + Adenosyl cobinamide (R07302, EC 6.3.1.10). Catalysed by adenosylcobinamide-phosphate synthase: chiB (SELR_09270).
4. Adenosyl cobinamide => Adenosyl cobinamide phosphate. Adenosyl cobinamide + ATP <=> Adenosyl cobinamide phosphate + ADP (R05221, EC 2.7.1.156). Catalysed by adenosylcobinamide kinase / adenosylcobinamide-phosphate guanylyltransferase: cobU (SELR_09250). Alternatively: Adenosyl cobinamide + GTP <=> Adenosyl cobinamide phosphate + GDP (R06558, EC 2.7.1.156). Catalysed by adenosylcobinamide kinase / adenosylcobinamide-phosphate guanylyltransferase: cobU.
  Alternative to steps 3-4: Adenosyl cobyrinate hexaamide => Adenosyl cobinamide phosphate. Adenosyl cobyrinate hexaamide + D-1-Aminopropan-2-ol O-phosphate + ATP <=> Adenosyl cobinamide phosphate + ADP + Orthophosphate (R06529, EC 6.3.1.10). Catalysed by adenosylcobinamide-phosphate synthase: chiB.
5. Adenosyl cobinamide phosphate => Adenosine-GDP-cobinamide. Adenosyl cobinamide phosphate + GTP <=> Adenosine-GDP-cobinamide + Diphosphate (R05222, EC 2.7.7.62). Catalysed by adenosylcobinamide kinase / adenosylcobinamide-phosphate guanylyltransferase: cobU.
6. New starting compound: Dimethylbenzimidazole => N1-(5-Phospho-alpha-D-ribosyl)-5,6-dimethylbenzimidazole. Nicotinate D-ribonucleotide + Dimethylbenzimidazole <=> Nicotinate + N1-(5-Phospho-alpha-D-ribosyl)-5,6-dimethylbenzimidazole + H+ (R04148, EC 2.4.2.21). Catalysed by nicotinate-nucleotide--dimethylbenzimidazole phosphoribosyltransferase: SELR_03070, cobT (SELR_12270).
7. N1-(5-Phospho-alpha-D-ribosyl)-5,6-dimethylbenzimidazole => alpha-Ribazole. N1-(5-Phospho-alpha-D-ribosyl)-5,6-dimethylbenzimidazole + H2O <=> alpha-Ribazole + Orthophosphate (R04594, EC 3.1.3.73). Catalysed by alpha-ribazole phosphatase: cobC (SELR_12290), SELR_20680.
8. Adenosine-GDP-cobinamide + alpha-Ribazole => Cobamide coenzyme. Cobamide coenzyme + GMP <=> Adenosine-GDP-cobinamide + alpha-Ribazole (R05223, EC 2.7.8.26). Catalysed by adenosylcobinamide-GDP ribazoletransferase: cobS (SELR_09280), cobS (SELR_12280).

NAD biosynthesis, aspartate => quinolinate => NAD (module M00115, complete in this genome):
1. L-Aspartate => Iminoaspartate. L-Aspartate + Oxygen <=> Iminoaspartate + Hydrogen peroxide (R00481, EC 1.4.3.16). Catalysed by L-aspartate oxidase: nadB (SELR_18760).
2. Iminoaspartate => Quinolinate. Quinolinate + 2 H2O + Orthophosphate <=> Iminoaspartate + Glycerone phosphate (R04292, EC 2.5.1.72). Catalysed by quinolinate synthase: nadA (SELR_18770).
3. Quinolinate => Nicotinate D-ribonucleotide. Nicotinate D-ribonucleotide + Diphosphate + CO2 <=> Quinolinate + 5-Phospho-alpha-D-ribose 1-diphosphate (R03348, EC 2.4.2.19). Catalysed by nicotinate-nucleotide pyrophosphorylase (carboxylating): nadC (SELR_18750).
4. Nicotinate D-ribonucleotide => Deamino-NAD+. ATP + Nicotinate D-ribonucleotide <=> Diphosphate + Deamino-NAD+ (R03005, EC 2.7.7.18). Catalysed by nicotinate-nucleotide adenylyltransferase: nadD (SELR_23200).
5. Deamino-NAD+ => NAD+. ATP + Deamino-NAD+ + Ammonia <=> AMP + Diphosphate + NAD+ (R00189, EC 6.3.1.5). Catalysed by NAD+ synthase: nadE (SELR_pSRC101430). Alternatively: ATP + Deamino-NAD+ + L-Glutamine + H2O <=> AMP + Diphosphate + NAD+ + L-Glutamate (R00257, EC 6.3.5.1). Catalysed by NAD+ synthase (glutamine-hydrolysing): nadE (SELR_17760).

Pyrimidine ribonucleotide biosynthesis, UMP => UDP/UTP,CDP/CTP (module M00052, complete in this genome):
1. UMP <=> UDP. ATP + UMP <=> ADP + UDP (R00158, EC 2.7.4.22). Catalysed by uridylate kinase: pyrH (SELR_05980).
2. UDP <=> UTP. ATP + UDP <=> ADP + UTP (R00156, EC 2.7.4.6). Catalysed by nucleoside-diphosphate kinase: ndk (SELR_16010).
3. UTP => CTP. ATP + UTP + Ammonia <=> ADP + Orthophosphate + CTP (R00571, EC 6.3.4.2). Catalysed by CTP synthase: pyrG (SELR_21920). Alternatively: ATP + UTP + L-Glutamine + H2O <=> ADP + Orthophosphate + CTP + L-Glutamate (R00573, EC 6.3.4.2). Catalysed by CTP synthase: pyrG.
4. CTP <=> CDP. ATP + CDP <=> ADP + CTP (R00570, EC 2.7.4.6). Catalysed by nucleoside-diphosphate kinase: ndk.

Pantothenate biosynthesis, valine/L-aspartate => pantothenate (module M00119, complete in this genome):
1. L-Valine <=> 3-Methyl-2-oxobutanoic acid. L-Valine + 2-Oxoglutarate <=> 3-Methyl-2-oxobutanoic acid + L-Glutamate (R01214, EC 2.6.1.42). Catalysed by branched-chain amino acid aminotransferase: ilvE (SELR_16930), ilvE (SELR_17360).
2. 3-Methyl-2-oxobutanoic acid => 2-Dehydropantoate. 5,10-Methylenetetrahydrofolate + 3-Methyl-2-oxobutanoic acid + H2O <=> Tetrahydrofolate + 2-Dehydropantoate (R01226, EC 2.1.2.11). Catalysed by 3-methyl-2-oxobutanoate hydroxymethyltransferase: panB (SELR_26160).
3. 2-Dehydropantoate => (R)-Pantoate. (R)-Pantoate + NADP+ <=> 2-Dehydropantoate + NADPH + H+ (R02472, EC 1.1.1.169). Catalysed by 2-dehydropantoate 2-reductase: panE (SELR_21690).
4. New starting compound: L-Aspartate => beta-Alanine. L-Aspartate <=> beta-Alanine + CO2 (R00489, EC 4.1.1.11). Catalysed by aspartate 1-decarboxylase: panD (SELR_01990).
5. (R)-Pantoate + beta-Alanine => Pantothenate. ATP + (R)-Pantoate + beta-Alanine <=> AMP + Diphosphate + Pantothenate (R02473, EC 6.3.2.1). Catalysed by pantoate--beta-alanine ligase: panC (SELR_02000).

Coenzyme A biosynthesis, pantothenate => CoA (module M00120, complete in this genome):
1. Pantothenate => D-4'-Phosphopantothenate. ATP + Pantothenate <=> ADP + D-4'-Phosphopantothenate (R03018, EC 2.7.1.33). Catalysed by type III pantothenate kinase: coaX (SELR_18980).
2. D-4'-Phosphopantothenate => (R)-4'-Phosphopantothenoyl-L-cysteine. CTP + D-4'-Phosphopantothenate + L-Cysteine <=> CMP + Diphosphate + (R)-4'-Phosphopantothenoyl-L-cysteine (R04231, EC 6.3.2.5). Catalysed by phosphopantothenoylcysteine decarboxylase / phosphopantothenate---cysteine ligase: coaBC (SELR_15710).
3. (R)-4'-Phosphopantothenoyl-L-cysteine => Pantetheine 4'-phosphate. (R)-4'-Phosphopantothenoyl-L-cysteine <=> Pantetheine 4'-phosphate + CO2 (R03269, EC 4.1.1.36). Catalysed by phosphopantothenoylcysteine decarboxylase / phosphopantothenate---cysteine ligase: coaBC.
4. Pantetheine 4'-phosphate => Dephospho-CoA. ATP + Pantetheine 4'-phosphate <=> Diphosphate + Dephospho-CoA (R03035, EC 2.7.7.3). Catalysed by pantetheine-phosphate adenylyltransferase: coaD (SELR_06190).
5. Dephospho-CoA => CoA. ATP + Dephospho-CoA <=> ADP + CoA (R00130, EC 2.7.1.24). Catalysed by dephospho-CoA kinase: coaE (SELR_15030).

Biotin biosynthesis, pimeloyl-ACP/CoA => biotin (module M00123, complete in this genome):
1. Pimeloyl-[acyl-carrier protein] => 8-Amino-7-oxononanoate. Pimeloyl-[acyl-carrier protein] + L-Alanine <=> 8-Amino-7-oxononanoate + Acyl-carrier protein + CO2 (R10124, EC 2.3.1.47). Catalysed by 8-amino-7-oxononanoate synthase: bioWF (SELR_03060).
2. New starting compound: Pimeloyl-CoA => 8-Amino-7-oxononanoate. Pimeloyl-CoA + L-Alanine <=> 8-Amino-7-oxononanoate + CoA + CO2 (R03210, EC 2.3.1.47). Catalysed by 8-amino-7-oxononanoate synthase: bioWF.
3. 8-Amino-7-oxononanoate => 7,8-Diaminononanoate. S-Adenosyl-L-methionine + 8-Amino-7-oxononanoate <=> S-Adenosyl-4-methylthio-2-oxobutanoate + 7,8-Diaminononanoate (R03231, EC 2.6.1.62). Catalysed by adenosylmethionine---8-amino-7-oxononanoate aminotransferase: bioA (SELR_19740).
4. 7,8-Diaminononanoate => Dethiobiotin. ATP + 7,8-Diaminononanoate + CO2 <=> ADP + Orthophosphate + Dethiobiotin (R03182, EC 6.3.3.3). Catalysed by dethiobiotin synthetase: bioD (SELR_19730).
5. Dethiobiotin => Biotin. Dethiobiotin + Sulfur donor + 2 S-Adenosyl-L-methionine + 2 e- + 2 H+ <=> Biotin + 2 L-Methionine + 2 5'-Deoxyadenosine (R01078, EC 2.8.1.6). Catalysed by biotin synthase: SELR_19500, bioB (SELR_pSRC102540).

Adenine ribonucleotide biosynthesis, IMP => ADP,ATP (module M00049, complete in this genome):
1. IMP => N6-(1,2-Dicarboxyethyl)-AMP. GTP + IMP + L-Aspartate <=> GDP + Orthophosphate + N6-(1,2-Dicarboxyethyl)-AMP (R01135, EC 6.3.4.4). Catalysed by adenylosuccinate synthase: purA (SELR_02140).
2. N6-(1,2-Dicarboxyethyl)-AMP => AMP. N6-(1,2-Dicarboxyethyl)-AMP <=> Fumarate + AMP (R01083, EC 4.3.2.2). Catalysed by adenylosuccinate lyase: purB (SELR_02130).
3. AMP => ADP. ATP + AMP <=> 2 ADP (R00127, EC 2.7.4.3). Catalysed by adenylate kinase: adk (SELR_07080).
4. ADP => ATP. ATP + NDP <=> ADP + Nucleoside triphosphate (R00331, EC 2.7.4.6). Catalysed by nucleoside-diphosphate kinase: ndk.

C1-unit interconversion, prokaryotes (module M00140, complete in this genome):
1. Tetrahydrofolate => 5,10-Methylenetetrahydrofolate. 5,10-Methylenetetrahydrofolate + Glycine + H2O <=> Tetrahydrofolate + L-Serine (R00945, EC 2.1.2.1). Catalysed by glycine hydroxymethyltransferase: SELR_24280, SELR_24440, glyA (SELR_26260).
2. 5,10-Methylenetetrahydrofolate <=> 5,10-Methenyltetrahydrofolate. 5,10-Methylenetetrahydrofolate + NADP+ <=> 5,10-Methenyltetrahydrofolate + NADPH (R01220, EC 1.5.1.5). Catalysed by methylenetetrahydrofolate dehydrogenase (NADP+) / methenyltetrahydrofolate cyclohydrolase: folD (SELR_11530).
3. 5,10-Methenyltetrahydrofolate <=> 10-Formyltetrahydrofolate. 5,10-Methenyltetrahydrofolate + H2O <=> 10-Formyltetrahydrofolate + H+ (R01655, EC 3.5.4.9). Catalysed by methylenetetrahydrofolate dehydrogenase (NADP+) / methenyltetrahydrofolate cyclohydrolase: folD.
4. 10-Formyltetrahydrofolate => Tetrahydrofolate. Tetrahydrofolate + Formate + ATP <=> ADP + Orthophosphate + 10-Formyltetrahydrofolate (R00943, EC 6.3.4.3). Catalysed by formate--tetrahydrofolate ligase: fhs (SELR_11540).

Heme biosynthesis, archaea, siroheme => heme (module M00847, complete in this genome):
1. Siroheme => 12,18-Didecarboxysiroheme. Siroheme <=> 12,18-Didecarboxysiroheme + 2 CO2 (R12000, EC 4.1.1.111). Catalysed by siroheme decarboxylase: SELR_15400, SELR_15410.
2. 12,18-Didecarboxysiroheme <=> Fe-coproporphyrin III (R12001). Catalysed by Fe-coproporphyrin III synthase: SELR_22450.
3. Fe-coproporphyrin III => Heme. Fe-coproporphyrin III + 2 S-Adenosyl-L-methionine <=> Heme + 2 CO2 + 2 5'-Deoxyadenosine + 2 L-Methionine (R12002, EC 1.3.98.6). Catalysed by AdoMet-dependent heme synthase: SELR_22440.

Riboflavin biosynthesis, plants and bacteria, GTP => riboflavin/FMN/FAD (module M00125, partly present):
1. GTP => 2,5-Diamino-6-(5-phospho-D-ribosylamino)pyrimidin-4(3H)-one. GTP + 4 H2O <=> Formate + 2,5-Diamino-6-(5-phospho-D-ribosylamino)pyrimidin-4(3H)-one + 2 Orthophosphate (R00425, EC 3.5.4.25). Catalysed by 3,4-dihydroxy 2-butanone 4-phosphate synthase / GTP cyclohydrolase II: ribBA (SELR_09870).
2. 2,5-Diamino-6-(5-phospho-D-ribosylamino)pyrimidin-4(3H)-one => 5-Amino-6-(5'-phosphoribosylamino)uracil. 2,5-Diamino-6-(5-phospho-D-ribosylamino)pyrimidin-4(3H)-one + H2O <=> 5-Amino-6-(5'-phosphoribosylamino)uracil + Ammonia (R03459, EC 3.5.4.26). Catalysed by diaminohydroxyphosphoribosylaminopyrimidine deaminase / 5-amino-6-(5-phosphoribosylamino)uracil reductase: ribD (SELR_09850).
3. 5-Amino-6-(5'-phosphoribosylamino)uracil => 5-Amino-6-(5'-phospho-D-ribitylamino)uracil. 5-Amino-6-(5'-phospho-D-ribitylamino)uracil + NADP+ <=> 5-Amino-6-(5'-phosphoribosylamino)uracil + NADPH + H+ (R03458, EC 1.1.1.193). Catalysed by diaminohydroxyphosphoribosylaminopyrimidine deaminase / 5-amino-6-(5-phosphoribosylamino)uracil reductase: ribD.
4. 5-Amino-6-(5'-phospho-D-ribitylamino)uracil => 5-Amino-6-(1-D-ribitylamino)uracil. Reaction R07280. No gene is listed for this step.
5. New starting compound: D-Ribulose 5-phosphate => L-3,4-Dihydroxybutan-2-one 4-phosphate. D-Ribulose 5-phosphate <=> L-3,4-Dihydroxybutan-2-one 4-phosphate + Formate (R07281, EC 4.1.99.12). Catalysed by 3,4-dihydroxy 2-butanone 4-phosphate synthase / GTP cyclohydrolase II: ribBA.
6. 5-Amino-6-(1-D-ribitylamino)uracil + L-3,4-Dihydroxybutan-2-one 4-phosphate => 6,7-Dimethyl-8-(D-ribityl)lumazine. 5-Amino-6-(1-D-ribitylamino)uracil + L-3,4-Dihydroxybutan-2-one 4-phosphate <=> 6,7-Dimethyl-8-(D-ribityl)lumazine + 2 H2O + Orthophosphate (R04457, EC 2.5.1.78). Catalysed by 6,7-dimethyl-8-ribityllumazine synthase: ribH (SELR_09880).
7. 6,7-Dimethyl-8-(D-ribityl)lumazine => Riboflavin. 2 6,7-Dimethyl-8-(D-ribityl)lumazine <=> Riboflavin + 5-Amino-6-(1-D-ribitylamino)uracil (R00066, EC 2.5.1.9). Catalysed by riboflavin synthase: ribE (SELR_09860).
8. Riboflavin => FMN. ATP + Riboflavin <=> ADP + FMN (R00549, EC 2.7.1.26). Catalysed by riboflavin kinase / FMN adenylyltransferase: ribC (SELR_16110).
9. FMN => FAD. ATP + FMN <=> Diphosphate + FAD (R00161, EC 2.7.7.2). Catalysed by riboflavin kinase / FMN adenylyltransferase: ribC.

Siroheme biosynthesis, glutamyl-tRNA => siroheme (module M00846, partly present):
1. L-Glutamyl-tRNA(Glu) => (S)-4-Amino-5-oxopentanoate. L-Glutamyl-tRNA(Glu) + NADPH + H+ <=> (S)-4-Amino-5-oxopentanoate + tRNA(Glu) + NADP+ (R04109, EC 1.2.1.70). Catalysed by glutamyl-tRNA reductase: hemA (SELR_23830).
2. (S)-4-Amino-5-oxopentanoate => 5-Aminolevulinate. 5-Aminolevulinate <=> (S)-4-Amino-5-oxopentanoate (R02272, EC 5.4.3.8). Catalysed by glutamate-1-semialdehyde 2,1-aminomutase: hemL (SELR_23790).
3. 5-Aminolevulinate => Porphobilinogen. 2 5-Aminolevulinate <=> Porphobilinogen + 2 H2O (R00036, EC 4.2.1.24). Catalysed by porphobilinogen synthase: hemB (SELR_23800).
4. Porphobilinogen => Hydroxymethylbilane. 4 Porphobilinogen + H2O <=> Hydroxymethylbilane + 4 Ammonia (R00084, EC 2.5.1.61). Catalysed by hydroxymethylbilane synthase: hemC (SELR_23820).
5. Hydroxymethylbilane => Uroporphyrinogen III. Hydroxymethylbilane <=> Uroporphyrinogen III + H2O (R03165, EC 4.2.1.75). Catalysed by uroporphyrinogen III methyltransferase / synthase: hemD.
6. Uroporphyrinogen III => Precorrin 2. Reaction R03194 (hemD), as in step 1 of module M00924.
7. Precorrin 2 => Sirohydrochlorin. Reaction R03947 (SELR_23840), as in step 2 of module M00924.
8. Sirohydrochlorin => Siroheme. Reaction R02864. No gene is listed for this step.

Cobalamin biosynthesis, aerobic, uroporphyrinogen III => precorrin 2 => cobyrinate a,c-diamide (module M00925, partly present):
1. Uroporphyrinogen III => Precorrin 2. Reaction R03194 (hemD), as in step 1 of module M00924.
2. Precorrin 2 => Precorrin 3A. S-Adenosyl-L-methionine + Precorrin 2 <=> S-Adenosyl-L-homocysteine + Precorrin 3A + H+ (R03948, EC 2.1.1.130). Catalysed by precorrin-2/cobalt-factor-2 C20-methyltransferase: cbiL.
3. Precorrin 3A => Precorrin 3B. Reaction R05217. No gene is listed for this step.
4. Precorrin 3B => Precorrin 4. S-Adenosyl-L-methionine + Precorrin 3B <=> S-Adenosyl-L-homocysteine + Precorrin 4 (R05180, EC 2.1.1.131). Catalysed by precorrin-3B C17-methyltransferase / cobalt-factor III methyltransferase: cbiH.
5. Precorrin 4 => Precorrin 5. S-Adenosyl-L-methionine + Precorrin 4 <=> S-Adenosyl-L-homocysteine + Precorrin 5 (R05181, EC 2.1.1.133). Catalysed by precorrin-4/cobalt-precorrin-4 C11-methyltransferase: cbiF.
6. Precorrin 5 => Precorrin 6X. Reaction R05219. No gene is listed for this step.
7. Precorrin 6X => Precorrin 6Y. Precorrin 6Y + NADP+ <=> Precorrin 6X + NADPH + H+ (R05150, EC 1.3.1.54). Catalysed by precorrin-6A/cobalt-precorrin-6A reductase: cbiJ.
8. Precorrin 6Y => Precorrin 8X. Reaction R05149. No gene is listed for this step.
9. Precorrin 8X <=> Hydrogenobyrinate (R05177, EC 5.4.99.61). Catalysed by precorrin-8X/cobalt-precorrin-8 methylmutase: cbiC.
10. Hydrogenobyrinate => Hydrogenobyrinate a,c diamide. Hydrogenobyrinate + 2 L-Glutamine + 2 ATP + 2 H2O <=> Hydrogenobyrinate a,c diamide + 2 Orthophosphate + 2 L-Glutamate + 2 ADP (R05224, EC 6.3.5.9). Catalysed by cobyrinic acid a,c-diamide synthase: cbiA.
11. Hydrogenobyrinate a,c diamide => Cob(II)yrinate a,c diamide. Reaction R05227. No gene is listed for this step.

De novo pyrimidine biosynthesis, glutamine (+ PRPP) => UMP (module M00051, partly present):
1. L-Glutamine => Carbamoyl phosphate. 2 ATP + L-Glutamine + HCO3- + H2O <=> 2 ADP + Orthophosphate + L-Glutamate + Carbamoyl phosphate (R00575, EC 6.3.5.5). Catalysed by carbamoyl-phosphate synthase large subunit: carB (SELR_16850), SELR_26910; carbamoyl-phosphate synthase small subunit: carA (SELR_16860).
2. Carbamoyl phosphate => N-Carbamoyl-L-aspartate. Carbamoyl phosphate + L-Aspartate <=> Orthophosphate + N-Carbamoyl-L-aspartate (R01397, EC 2.1.3.2). Catalysed by aspartate carbamoyltransferase catalytic subunit: pyrB (SELR_16880).
3. N-Carbamoyl-L-aspartate => (S)-Dihydroorotate. (S)-Dihydroorotate + H2O <=> N-Carbamoyl-L-aspartate (R01993, EC 3.5.2.3). Catalysed by dihydroorotase: pyrC (SELR_16870).
4. (S)-Dihydroorotate => Orotate. (S)-Dihydroorotate + NAD+ <=> Orotate + H+ + NADH (R01869, EC 1.3.1.14). Catalysed by dihydroorotate dehydrogenase electron transfer subunit: pyrK (SELR_16840); dihydroorotate dehydrogenase (NAD+) catalytic subunit: pyrD (SELR_16830).
5. Orotate + 5-Phospho-alpha-D-ribose 1-diphosphate => Orotidine 5'-phosphate. Orotidine 5'-phosphate + Diphosphate <=> Orotate + 5-Phospho-alpha-D-ribose 1-diphosphate (R01870, EC 2.4.2.10). Catalysed by orotate phosphoribosyltransferase: pyrE (SELR_16810).
6. Orotidine 5'-phosphate => UMP. Orotidine 5'-phosphate <=> UMP + CO2 (R00965, EC 4.1.1.23). Catalysed by orotidine-5'-phosphate decarboxylase: pyrF (SELR_16820).

Pimeloyl-ACP biosynthesis, BioC-BioH pathway, malonyl-ACP => pimeloyl-ACP (module M00572, partly present):
1. Malonyl-[acyl-carrier protein] => Malonyl-[acp] methyl ester. Reaction R09543. No gene is listed for this step.
2. Malonyl-[acp] methyl ester => 3-Ketoglutaryl-[acp] methyl ester. Malonyl-[acp] methyl ester + Malonyl-[acyl-carrier protein] <=> 3-Ketoglutaryl-[acp] methyl ester + CO2 + Acyl-carrier protein (R10115, EC 2.3.1.179). Catalysed by 3-oxoacyl-[acyl-carrier-protein] synthase II: fabF (SELR_07350).
3. 3-Ketoglutaryl-[acp] methyl ester => 3-Hydroxyglutaryl-[acp] methyl ester. 3-Ketoglutaryl-[acp] methyl ester + NADPH + H+ <=> 3-Hydroxyglutaryl-[acp] methyl ester + NADP+ (R10116, EC 1.1.1.100). Catalysed by 3-oxoacyl-[acyl-carrier protein] reductase: fabG (SELR_07320).
4. 3-Hydroxyglutaryl-[acp] methyl ester => Enoylglutaryl-[acp] methyl ester. 3-Hydroxyglutaryl-[acp] methyl ester <=> Enoylglutaryl-[acp] methyl ester + H2O (R10117, EC 4.2.1.59). Catalysed by 3-hydroxyacyl-[acyl-carrier-protein] dehydratase: fabZ (SELR_25980).
5. Enoylglutaryl-[acp] methyl ester => Glutaryl-[acp] methyl ester. Reaction R10118. No gene is listed for this step.
6. Glutaryl-[acp] methyl ester => 3-Ketopimeloyl-[acp] methyl ester. Glutaryl-[acp] methyl ester + Malonyl-[acyl-carrier protein] <=> 3-Ketopimeloyl-[acp] methyl ester + CO2 + Acyl-carrier protein (R10119, EC 2.3.1.179). Catalysed by 3-oxoacyl-[acyl-carrier-protein] synthase II: fabF.
7. 3-Ketopimeloyl-[acp] methyl ester => 3-Hydroxypimeloyl-[acp] methyl ester. 3-Ketopimeloyl-[acp] methyl ester + NADPH + H+ <=> 3-Hydroxypimeloyl-[acp] methyl ester + NADP+ (R10120, EC 1.1.1.100). Catalysed by 3-oxoacyl-[acyl-carrier protein] reductase: fabG.
8. 3-Hydroxypimeloyl-[acp] methyl ester => Enoylpimeloyl-[acp] methyl ester. 3-Hydroxypimeloyl-[acp] methyl ester <=> Enoylpimeloyl-[acp] methyl ester + H2O (R10121, EC 4.2.1.59). Catalysed by 3-hydroxyacyl-[acyl-carrier-protein] dehydratase: fabZ.
9. Enoylpimeloyl-[acp] methyl ester => Pimeloyl-[acyl-carrier protein] methyl ester. Reaction R10122. No gene is listed for this step.
10. Pimeloyl-[acyl-carrier protein] methyl ester => Pimeloyl-[acyl-carrier protein]. Reaction R09725. No gene is listed for this step.

Thiamine biosynthesis, prokaryotes, AIR (+ DXP/tyrosine) => TMP/TPP (module M00127, partly present):
1. Sulfur-carrier protein => Adenylyl-[sulfur-carrier protein]. Reaction R07459. No gene is listed for this step.
2. Adenylyl-[sulfur-carrier protein] => Thiocarboxy-[sulfur-carrier protein]. Reaction R07461. No gene is listed for this step.
3. New starting compound: L-Tyrosine => Iminoglycine. L-Tyrosine + S-Adenosyl-L-methionine + Reduced acceptor <=> Iminoglycine + 4-Cresol + 5'-Deoxyadenosine + L-Methionine + Acceptor (R10246, EC 4.1.99.19). Catalysed by 2-iminoacetate synthase: SELR_04770, thiH (SELR_06120), SELR_07930.
4. 1-Deoxy-D-xylulose 5-phosphate + Iminoglycine + Thiocarboxy-[sulfur-carrier protein] => 2-[(2R,5Z)-2-Carboxy-4-methylthiazol-5(2H)-ylidene]ethyl phosphate. 1-Deoxy-D-xylulose 5-phosphate + Iminoglycine + Thiocarboxy-[sulfur-carrier protein] <=> 2-[(2R,5Z)-2-Carboxy-4-methylthiazol-5(2H)-ylidene]ethyl phosphate + Sulfur-carrier protein + 2 H2O (R10247, EC 2.8.1.10). Catalysed by thiazole synthase: thiG (SELR_06110).
5. 2-[(2R,5Z)-2-Carboxy-4-methylthiazol-5(2H)-ylidene]ethyl phosphate => 2-(2-Carboxy-4-methylthiazol-5-yl)ethyl phosphate. Reaction R09977. No gene is listed for this step.
6. New starting compound: Aminoimidazole ribotide => 4-Amino-2-methyl-5-(phosphooxymethyl)pyrimidine. Aminoimidazole ribotide + S-Adenosyl-L-methionine <=> 4-Amino-2-methyl-5-(phosphooxymethyl)pyrimidine + 5'-Deoxyadenosine + L-Methionine + Formate + CO (R03472, EC 4.1.99.17). Catalysed by phosphomethylpyrimidine synthase: thiC (SELR_14660).
7. 4-Amino-2-methyl-5-(phosphooxymethyl)pyrimidine => 4-Amino-5-hydroxymethyl-2-methylpyrimidine diphosphate. ATP + 4-Amino-2-methyl-5-(phosphooxymethyl)pyrimidine <=> ADP + 4-Amino-5-hydroxymethyl-2-methylpyrimidine diphosphate (R04509, EC 2.7.4.7). Catalysed by hydroxymethylpyrimidine kinase / phosphomethylpyrimidine kinase / thiamine-phosphate diphosphorylase: thiED (SELR_24370).
8. 4-Amino-5-hydroxymethyl-2-methylpyrimidine diphosphate + 2-(2-Carboxy-4-methylthiazol-5-yl)ethyl phosphate => Thiamin monophosphate. 4-Amino-5-hydroxymethyl-2-methylpyrimidine diphosphate + 2-(2-Carboxy-4-methylthiazol-5-yl)ethyl phosphate <=> Thiamin monophosphate + Diphosphate + CO2 (R10712, EC 2.5.1.3). Catalysed by thiamine-phosphate pyrophosphorylase: thiE (SELR_06130); hydroxymethylpyrimidine kinase / phosphomethylpyrimidine kinase / thiamine-phosphate diphosphorylase: thiED.
9. Thiamin monophosphate => Thiamin diphosphate. Reaction R00617. No gene is listed for this step.

Molybdenum cofactor biosynthesis, GTP => molybdenum cofactor (module M00880, partly present):
1. GTP => (8S)-3',8-Cyclo-7,8-dihydroguanosine 5'-triphosphate. GTP + S-Adenosyl-L-methionine + Reduced acceptor <=> (8S)-3',8-Cyclo-7,8-dihydroguanosine 5'-triphosphate + 5'-Deoxyadenosine + L-Methionine + Acceptor (R09394, EC 4.1.99.22). Catalysed by GTP 3',8-cyclase: moaA (SELR_04870).
2. (8S)-3',8-Cyclo-7,8-dihydroguanosine 5'-triphosphate => Precursor Z. (8S)-3',8-Cyclo-7,8-dihydroguanosine 5'-triphosphate + H2O <=> Precursor Z + Diphosphate (R11372, EC 4.6.1.17). Catalysed by cyclic pyranopterin monophosphate synthase: moaC (SELR_24770).
3. Precursor Z => Molybdopterin. Reaction R09395. No gene is listed for this step.
4. Molybdopterin => Adenylated molybdopterin. ATP + Molybdopterin <=> Diphosphate + Adenylated molybdopterin (R09726, EC 2.7.7.75). Catalysed by molybdopterin adenylyltransferase: mog (SELR_04880).
5. Adenylated molybdopterin => Molybdoenzyme molybdenum cofactor. Adenylated molybdopterin + Molybdate <=> Molybdoenzyme molybdenum cofactor + AMP + H2O (R09735, EC 2.10.1.1). Catalysed by molybdopterin molybdotransferase: moeA (SELR_04860).

Menaquinone biosynthesis, modified futalosine pathway (module M00931, partly present):
1. Chorismate => 3-[(1-Carboxyvinyl)oxy]benzoate. Chorismate <=> 3-[(1-Carboxyvinyl)oxy]benzoate + H2O (R10666, EC 4.2.1.151). Catalysed by chorismate dehydratase: SELR_02310.
2. 3-[(1-Carboxyvinyl)oxy]benzoate => 6-Amino-6-deoxyfutalosine. S-Adenosyl-L-methionine + 3-[(1-Carboxyvinyl)oxy]benzoate + H2O <=> 6-Amino-6-deoxyfutalosine + L-Methionine + HCO3- (R10667, EC 2.5.1.120). Catalysed by aminodeoxyfutalosine synthase: SELR_27040, SELR_27050.
3. 6-Amino-6-deoxyfutalosine => Dehypoxanthine futalosine. Reaction R10668. No gene is listed for this step.
4. Dehypoxanthine futalosine => Cyclic dehypoxanthine futalosine. Dehypoxanthine futalosine + S-Adenosyl-L-methionine <=> Cyclic dehypoxanthine futalosine + 5'-Deoxyadenosine + L-Methionine (R08588, EC 1.21.98.1). Catalysed by cyclic dehypoxanthinyl futalosine synthase: SELR_27030.
5. Cyclic dehypoxanthine futalosine => 1,4-Dihydroxy-6-naphthoate. Reaction R08589. No gene is listed for this step.

Further reactions:
  L-Glutamate => L-Glutamyl-tRNA(Glu). tRNA(Glu) + L-Glutamate + ATP <=> L-Glutamyl-tRNA(Glu) + Diphosphate + AMP (R05578, EC 6.1.1.17). Catalysed by glutamyl-tRNA synthetase: gltX (SELR_06170).
  4-Hydroxybenzoate + all-trans-Polyprenyl diphosphate => 4-Hydroxy-3-polyprenylbenzoate. all-trans-Polyprenyl diphosphate + 4-Hydroxybenzoate <=> 4-Hydroxy-3-polyprenylbenzoate + Diphosphate (R05000, EC 2.5.1.39). Catalysed by 4-hydroxybenzoate polyprenyltransferase: SELR_11520.
  4-Hydroxy-3-polyprenylbenzoate => 2-Polyprenylphenol. 2-Polyprenylphenol + CO2 <=> 4-Hydroxy-3-polyprenylbenzoate (R04985, EC 4.1.1.98). Catalysed by 4-hydroxy-3-polyprenylbenzoate decarboxylase: ubiD (SELR_11510); flavin prenyltransferase: SELR_02470.
  D-Fructose 6-phosphate => D-Mannose 6-phosphate. D-Mannose 6-phosphate <=> D-Fructose 6-phosphate (R00772, EC 5.3.1.8). Catalysed by mannose-6-phosphate isomerase: SELR_19170, pmi (SELR_23440), SELR_25690.
  7,8-Dihydroneopterin => 6-(Hydroxymethyl)-7,8-dihydropterin. 7,8-Dihydroneopterin <=> Glycolaldehyde + 6-(Hydroxymethyl)-7,8-dihydropterin (R03504, EC 4.1.2.25). Catalysed by 7,8-dihydroneopterin aldolase/epimerase/oxygenase: folB (SELR_22020), folB (SELR_27260).
  6-(Hydroxymethyl)-7,8-dihydropterin => Dihydropteroate. 6-(Hydroxymethyl)-7,8-dihydropterin + 4-Aminobenzoate <=> Dihydropteroate + H2O (R03066, EC 2.5.1.15). Catalysed by dihydropteroate synthase: folP (SELR_27270).
  6-Hydroxymethyl-7,8-dihydropterin diphosphate => Dihydropteroate. 6-Hydroxymethyl-7,8-dihydropterin diphosphate + 4-Aminobenzoate <=> Diphosphate + Dihydropteroate (R03067, EC 2.5.1.15). Catalysed by dihydropteroate synthase: folP.
  Dihydropteroate => Dihydrofolate. ATP + Dihydropteroate + L-Glutamate <=> ADP + Orthophosphate + Dihydrofolate (R02237, EC 6.3.2.12, 6.3.2.17). Catalysed by dihydrofolate synthase / folylpolyglutamate synthase: folC (SELR_10370).
  D-Glucose 1-phosphate => UDP-glucose. UTP + D-Glucose 1-phosphate <=> Diphosphate + UDP-glucose (R00289, EC 2.7.7.9). Catalysed by UTP--glucose-1-phosphate uridylyltransferase: gtaB (SELR_10300).
  UDP-glucose => UDP-glucuronate. UDP-glucose + H2O + 2 NAD+ <=> UDP-glucuronate + 2 NADH + 2 H+ (R00286, EC 1.1.1.22). Catalysed by UDPglucose 6-dehydrogenase: ugd (SELR_05930), ugd (SELR_17170), SELR_23630, ugd (SELR_26500), ugd (SELR_26840).
  2-Oxo-3-hydroxy-4-phosphobutanoate <=> O-Phospho-4-hydroxy-L-threonine. O-Phospho-4-hydroxy-L-threonine + 2-Oxoglutarate <=> 2-Oxo-3-hydroxy-4-phosphobutanoate + L-Glutamate (R05085, EC 2.6.1.52). Catalysed by phosphoserine aminotransferase: serC (SELR_09980).
  Thiamine => Thiamin diphosphate. ATP + Thiamine <=> AMP + Thiamin diphosphate (R00619, EC 2.7.6.2). Catalysed by thiamine pyrophosphokinase: thiN (SELR_09600).
  Pimelate => Pimeloyl-CoA. ATP + Pimelate + CoA <=> AMP + Diphosphate + Pimeloyl-CoA (R03209, EC 6.2.1.14). Catalysed by 6-carboxyhexanoate--CoA ligase: bioWF.
  8-Amino-7-(carboxyamino)nonanoate => Dethiobiotin. 8-Amino-7-(carboxyamino)nonanoate + ATP <=> Dethiobiotin + ADP + Orthophosphate (R12934, EC 6.3.3.3). Catalysed by dethiobiotin synthetase: bioD.
  L-Glutamate => gamma-L-Glutamyl-L-cysteine. ATP + L-Glutamate + L-Cysteine <=> ADP + Orthophosphate + gamma-L-Glutamyl-L-cysteine (R00894, EC 6.3.2.2). Catalysed by glutamate---cysteine ligase: gsh (SELR_pSRC200250).
  D-Ribose 5-phosphate + D-Glyceraldehyde 3-phosphate + L-Glutamine => Pyridoxal phosphate. D-Ribose 5-phosphate + D-Glyceraldehyde 3-phosphate + L-Glutamine <=> Pyridoxal phosphate + L-Glutamate + 3 H2O + Orthophosphate (R10089, EC 4.3.3.6). Catalysed by pyridoxal 5'-phosphate synthase pdxS subunit: pdxS (SELR_00890); pyridoxal 5'-phosphate synthase pdxT subunit: pdxT (SELR_00900).
  Phylloquinone => Phylloquinol. Phylloquinone + NADH + H+ <=> Phylloquinol + NAD+ (R03816, EC 1.6.5.2). Catalysed by NAD(P)H dehydrogenase (quinone): floX (SELR_pSRC101020).
  GTP => 7,8-Dihydroneopterin 3'-triphosphate. GTP + H2O <=> 7,8-Dihydroneopterin 3'-triphosphate + Formate (R00424, EC 3.5.4.16). Catalysed by GTP cyclohydrolase IA: folE (SELR_27280); GTP cyclohydrolase IB: SELR_17510.
  7,8-Dihydroneopterin 3'-triphosphate => 6-Pyruvoyltetrahydropterin. 7,8-Dihydroneopterin 3'-triphosphate <=> 6-Pyruvoyltetrahydropterin + Triphosphate (R04286, EC 4.2.3.12). Catalysed by 6-pyruvoyltetrahydropterin/6-carboxytetrahydropterin synthase: SELR_20810.
  4-Methyl-5-(2-phosphooxyethyl)thiazole + 4-Amino-5-hydroxymethyl-2-methylpyrimidine diphosphate => Thiamin monophosphate. 4-Amino-5-hydroxymethyl-2-methylpyrimidine diphosphate + 4-Methyl-5-(2-phosphooxyethyl)thiazole <=> Diphosphate + Thiamin monophosphate (R03223, EC 2.5.1.3). Catalysed by thiamine-phosphate pyrophosphorylase: thiE; hydroxymethylpyrimidine kinase / phosphomethylpyrimidine kinase / thiamine-phosphate diphosphorylase: thiED.
  Menaquinone => Menaquinol. Menaquinone + H+ + NADH <=> Menaquinol + NAD+ (R02964, EC 1.6.5.2). Catalysed by NAD(P)H dehydrogenase (quinone): floX.
  NAD+ => NADP+. ATP + NAD+ <=> ADP + NADP+ (R00104, EC 2.7.1.23). Catalysed by NAD+ kinase: ppnK (SELR_12190).
  6-Hydroxymethyl-7,8-dihydropterin diphosphate => N-[(7,8-Dihydropterin-6-yl)methyl]-4-(beta-D-ribofuranosyl)aniline 5'-phosphate. 6-Hydroxymethyl-7,8-dihydropterin diphosphate + 4-(beta-D-Ribofuranosyl)aniline 5'-phosphate <=> N-[(7,8-Dihydropterin-6-yl)methyl]-4-(beta-D-ribofuranosyl)aniline 5'-phosphate + Diphosphate (R10339, EC 2.5.1.105). Catalysed by 7,8-dihydropterin-6-yl-methyl-4-(beta-D-ribofuranosyl)aminobenzene 5'-phosphate synthase: SELR_pSRC200680.
  Tetrahydrofolate <=> THF-L-glutamate. ATP + Tetrahydrofolate + L-Glutamate <=> ADP + Orthophosphate + THF-L-glutamate (R00942, EC 6.3.2.17). Catalysed by dihydrofolate synthase / folylpolyglutamate synthase: folC.
  UDP-glucuronate <=> UDP-D-galacturonate (R01385, EC 5.1.3.6). Catalysed by UDP-glucuronate 4-epimerase: SELR_17160, SELR_26490, SELR_26820.
  4-Amino-5-hydroxymethyl-2-methylpyrimidine => 4-Amino-2-methyl-5-(phosphooxymethyl)pyrimidine. ATP + 4-Amino-5-hydroxymethyl-2-methylpyrimidine <=> ADP + 4-Amino-2-methyl-5-(phosphooxymethyl)pyrimidine (R03471, EC 2.7.1.49). Catalysed by hydroxymethylpyrimidine kinase / phosphomethylpyrimidine kinase / thiamine-phosphate diphosphorylase: thiED.
  Pyridoxal <=> Pyridoxal phosphate. ATP + Pyridoxal <=> ADP + Pyridoxal phosphate (R00174, EC 2.7.1.35). Catalysed by pyridoxine kinase: SELR_05240.
  L-Methionine => S-Adenosyl-L-methionine. Orthophosphate + Diphosphate + S-Adenosyl-L-methionine <=> ATP + L-Methionine + H2O (R00177, EC 2.5.1.6). Catalysed by S-adenosylmethionine synthetase: metK (SELR_14880).
  Nicotinate => Nicotinate D-ribonucleotide. Nicotinate D-ribonucleotide + Diphosphate + ADP + Orthophosphate <=> Nicotinate + 5-Phospho-alpha-D-ribose 1-diphosphate + ATP + H2O + H+ (R01724, EC 6.3.4.21). Catalysed by nicotinate phosphoribosyltransferase: pncB (SELR_09790), pncB (SELR_pSRC101420).
  Cob(I)alamin => Cobamide coenzyme. ATP + Cob(I)alamin <=> Triphosphate + Cobamide coenzyme (R01492, EC 2.5.1.17). Catalysed by cob(I)alamin adenosyltransferase: cobA, SELR_16950, SELR_pSRC100390.
  Pyridoxine <=> Pyridoxine phosphate. ATP + Pyridoxine <=> ADP + Pyridoxine phosphate (R01909, EC 2.7.1.35). Catalysed by pyridoxine kinase: SELR_05240.
  L-Cysteine => [Enzyme]-S-sulfanylcysteine. [Enzyme]-cysteine + L-Cysteine <=> [Enzyme]-S-sulfanylcysteine + L-Alanine (R07460, EC 2.8.1.7). Catalysed by cysteine desulfurase: iscS (SELR_27520).
  THF-polyglutamate <=> THF-polyglutamate. ATP + THF-polyglutamate(n) + L-Glutamate <=> ADP + Orthophosphate + THF-polyglutamate(n+1) (R04241, EC 6.3.2.17). Catalysed by dihydrofolate synthase / folylpolyglutamate synthase: folC.

Other genes on the map:
  folK_folA (SELR_27250): putative 2-amino-4-hydroxy-6-hydroxymethyldihydropteridine pyrophosphokinase/dihydrofolate reductase [K00950; EC 2.7.6.3]

Modules complete in this genome:
  Adenine ribonucleotide biosynthesis, IMP => ADP,ATP (M00049)
  Pyrimidine ribonucleotide biosynthesis, UMP => UDP/UTP,CDP/CTP (M00052)
  C1-unit interconversion, prokaryotes (M00140)
  NAD biosynthesis, aspartate => quinolinate => NAD (M00115)
  Pantothenate biosynthesis, valine/L-aspartate => pantothenate (M00119)
  Coenzyme A biosynthesis, pantothenate => CoA (M00120)
  Cobalamin biosynthesis, cobyrinate a,c-diamide => cobalamin (M00122)
  Biotin biosynthesis, pimeloyl-ACP/CoA => biotin (M00123)
  Biotin biosynthesis, BioW pathway, pimelate => pimeloyl-CoA => biotin (M00577)
  Heme biosynthesis, archaea, siroheme => heme (M00847)
  Pyridoxal phosphate biosynthesis, R5P + glyceraldehyde-3P + glutamine => pyridoxal-P (M00916)
  Cobalamin biosynthesis, anaerobic, uroporphyrinogen III => sirohydrochlorin => cobyrinate a,c-diamide (M00924)
